Lreu_se (Lactobacillus_reuteri_MM41A_GEM): Geraniol degradation
Organism: Limosilactobacillus reuteri
4 reactions and 2 genes.
The model file names no subsystems; reactions are grouped by the subsystem or pathway that their identifiers have in BiGG, VMH, KEGG or MetaCyc, so a group may be only a fragment of its pathway.

1. rxn07875, EC 1.2.1.-, 1.2.1.86
   H2O + NAD + Geranial <=> NADH + 2 H+ + Geranic acid  (cytosol_0)
   Genes: MBLCLPDI_00700

2. rxn07876, EC 1.2.1.-
   H2O + NAD + (R)-(+)-Citronellal <=> NADH + 2 H+ + Citronellate  (cytosol_0)
   Genes: MBLCLPDI_00700

3. rxn07885, EC 1.2.1.-
   H2O + NAD + (S)-(-)-Citronellal <=> NADH + 2 H+ + Citronellate  (cytosol_0)
   Genes: MBLCLPDI_00700

4. 3-hydroxy-5-methylhex-4-enoyl-CoA:NAD+ oxidoreductase, EC 1.1.1.35
   NAD + 3-Hydroxy-5-methylhex-4-enoyl-CoA <=> NADH + H+ + 5-Methyl-3-oxo-4-hexenoyl-CoA  (cytosol_0)
   Genes: MBLCLPDI_00109